Vitamin B6 metabolism in Clostridioides difficile QCD 76w55
Subsystem of AGORA2 Clostridioides difficile QCD 76w55, a genome-scale metabolic model of Clostridioides difficile QCD 76w55, version 2.01. It holds 8 reactions and 11 genes.

- H2O + O-Phospho-4-hydroxy-L-threonine => 4-Hydroxy-L-threonine + phosphate in the cytosol. 4-Hydroxy-L-threonine synthase (EC 4.2.3.1), encoded by WP_009893456.1 or UAA_RS0212575.
- 4-Hydroxy-L-threonine + H+ <=> 3-Aminopropane-1,2-diol + CO2 in the cytosol. 4-Hydroxy-L-threonine decarboxylase, encoded by WP_009893631.1.
- ATP + Pyridoxamine => ADP + H+ + Pyridoxamine 5-phosphate in the cytosol. Pyridoxamine Kinase (EC 2.7.1.35), encoded by UAA_RS0208455 or (UAA_RS0212580 or WP_009890249.1).
- H2O + O2 + Pyridoxamine 5-phosphate => Hydrogen peroxide + Ammonium + Pyridoxal 5-phosphate in the cytosol. Pyridoxamine 5-Phosphate Oxidase (EC 1.4.3.5), encoded by WP_032506501.1.
- H2O + O2 + Pyridoxal => 4-pyridoxate + Hydrogen peroxide in the cytosol. Pyridoxal Dehydrogenase (EC 1.2.3.8), encoded by WP_009890206.1 or WP_009890192.1 or WP_009893443.1.
- ATP + Pyridoxal => ADP + H+ + Pyridoxal 5-phosphate in the cytosol. Pyridoxal Kinase (EC 2.7.1.35), encoded by 479832.7.886_11.peg.
- ATP + Pyridoxine => ADP + H+ + Pyridoxine 5-phosphate in the cytosol. Pyridoxine Kinase (EC 2.7.1.35), encoded by UAA_RS0208455 or (UAA_RS0212580 or WP_009890249.1).
- NAD+ + Pyridoxine 5-phosphate => H+ + NADH + Pyridoxal 5-phosphate in the cytosol. pyridoxine 5-phosphate oxidase (anaerboic (EC 1.4.3.5), no gene assigned.